AGORA2 Staphylococcus aureus subsp aureus MSSA476: NAD metabolism
Organism: Staphylococcus aureus subsp aureus MSSA476
10 reactions and 8 genes.

- ATP + NAD+ => ADP + H+ + NADP+ in the cytosol. NAD Kinase (EC 2.7.1.23), encoded by SAS_RS04665. Rhea 18632; KEGG R00104; MetaNetX MNXR101882.
- dTTP + NAD+ => dTDP + H+ + NADP+ in the cytosol. NAD kinase (dTTP) (EC 2.7.1.23), encoded by SAS_RS04665. MetaNetX MNXR94325.
- phosphate + N-Ribosylnicotinamide <=> H+ + Nicotinamide + alpha-D-Ribose 1-phosphate in the cytosol. Purine-Nucleoside Phosphorylase (EC 2.4.2.-, 2.4.2.1), encoded by SAS_RS11095 or SAS_RS00560. KEGG R02294; MetaNetX MNXR103048.
- H2O + Nicotinamide => Nicotinate + Ammonium in the cytosol. nicotinamidase (EC 3.5.1.19), encoded by SAS_RS10005. MetaNetX MNXR83458.
- H+ + Nicotinate + 5-Phospho-alpha-D-ribose 1-diphosphate => Nicotinate D-ribonucleotide + Diphosphate in the cytosol. NAPRTase (EC 2.4.2.11), encoded by SAS_RS09975. MetaNetX MNXR101910.
- ATP + H+ + Nicotinate D-ribonucleotide => Deamino-NAD+ + Diphosphate in the cytosol. Nicotinate-Nucleotide Adenylyltransferase (EC 2.7.7.1, 2.7.7.18), encoded by 282459.5.1592_4.peg. Rhea 22863; KEGG R03005; MetaNetX MNXR101978.
- ATP + Deamino-NAD+ + Ammonium => AMP + H+ + NAD+ + Diphosphate in the cytosol. NAD synthase (nh3) (EC 6.3.1.5, 6.3.5.1), encoded by 282459.5.1913.peg. Rhea 21191; KEGG R00189; MetaNetX MNXR101897.
- 5,6-Dimethylbenzimidazole + Nicotinate D-ribonucleotide => N1-(5-Phospho-alpha-D-ribosyl)-5,6-dimethylbenzimidazole + H+ + Nicotinate in the cytosol. Nicotinate-nucleotide dimethylbenzimidazole phosphoribosyltransferase (EC 2.4.2.21), no gene assigned. MetaNetX MNXR3837.
- H+ + Nicotinate + alpha-D-Ribose 1-phosphate <=> Nicotinate D-ribonucleoside + phosphate in the cytosol. nucleotide phosphatase (EC 2.4.2.1), encoded by SAS_RS11095 or SAS_RS00560. MetaNetX MNXR3856.
- H2O + Nicotinate D-ribonucleotide => Nicotinate D-ribonucleoside + phosphate in the cytosol. Nicotinate D-Ribonucleotide Phosphohydrolase (EC 3.1.3.-, 3.1.3.5), encoded by SAS_RS00125. Rhea 30938; KEGG R03346; MetaNetX MNXR102027.

Genes: SAS_RS04665, 282459.5.1913.peg, SAS_RS09975, SAS_RS10005, 282459.5.1592_4.peg, SAS_RS11095, SAS_RS00560, SAS_RS00125